Alcanivorax-pacificus (paromita98/RECONSTRUCTION-OF-GENOME-SCALE-METABOLIC-MODEL): guanine and guanosine salvage II
Organism: Isoalcanivorax pacificus
7 reactions.

1. AMP:diphosphate phospho-D-ribosyltransferase, EC 2.4.2.8
   PRPP + Adenine => PPi + H+ + AMP  (cytosol)
   KEGG R00190; MetaNetX MNXR95482

2. IMP:diphosphate phospho-D-ribosyltransferase, EC 2.4.2.8
   PRPP + HYXN => PPi + H+ + IMP  (cytosol)
   KEGG R01132; MetaNetX MNXR100752

3. GMP:diphosphate 5-phospho-alpha-D-ribosyltransferase, EC 2.4.2.8
   PRPP + Guanine => PPi + H+ + GMP  (cytosol)
   KEGG R01229; MetaNetX MNXR100409

4. XMP:pyrophosphate phosphoribosyltransferase, EC 2.4.2.8
   PRPP + XAN => PPi + H+ + XMP  (cytosol)
   KEGG R02142; MetaNetX MNXR105243

5. 6-thioinosine 5'-monophosphate:diphosphate phospho-D-ribosyltransferase, EC 2.4.2.8
   PRPP + Mercaptopurine <=> PPi + 6-Thioinosine 5'-monophosphate  (cytosol)
   KEGG R08237; MetaNetX MNXR95099

6. 6-methylthiopurine 5'-monophosphate ribonucleotide:diphosphate phospho-D-ribosyltransferase, EC 2.4.2.8
   PRPP + 6-Methylmercaptopurine => PPi + 6-Methylthioinosine-5'-monophosphate  (cytosol)
   KEGG R08238; MetaNetX MNXR111796

7. 6-thioguanosine monophosphate:diphosphate phospho-D-ribosyltransferase, EC 2.4.2.8
   PRPP + Thioguanine <=> PPi + 6-Thioguanosine monophosphate  (cytosol)
   KEGG R08245; MetaNetX MNXR104799